Lactobacillus mucosae DSM 13345 (Tjmoutinho/Lactobacillus): alpha-Linolenic acid metabolism
Organism: Limosilactobacillus mucosae DSM 13345
3 reactions and 1 gene.
The model file names no subsystems; reactions are grouped by the subsystem or pathway that their identifiers have in BiGG, VMH, KEGG or MetaCyc, so a group may be only a fragment of its pathway.

- NAD + 3-Hydroxy-OPC8-CoA <-> NADH + H+ + 3-Oxo-OPC8-CoA in the cytosol. rxn07680 (EC 1.1.1.211, 1.1.1.35), encoded by 1423771_._3_._peg_._734.
- NAD + 3-Hydroxy-OPC4-CoA <-> NADH + H+ + 3-Oxo-OPC4-CoA in the cytosol. rxn07688 (EC 1.1.1.211, 1.1.1.35), encoded by 1423771_._3_._peg_._734.
- NAD + 3-Hydroxy-OPC6-CoA <-> NADH + H+ + 3-Oxo-OPC6-CoA in the cytosol. rxn07684 (EC 1.1.1.211, 1.1.1.35), encoded by 1423771_._3_._peg_._734.